One subsystem of Cyanothece_SEED_model (vivarium-collective/cdFBA), a genome-scale metabolic model of an organism or community that the file does not name: 16 reactions and 16 genes.
The model file names no subsystems; reactions are grouped by the subsystem or pathway that their identifiers have in BiGG, VMH, KEGG or MetaCyc, so a group may be only a fragment of its pathway.

reaction | equation | compartment | EC | gene rule | PMID
Succinate-semialdehyde:NADP+ oxidoreductase | H2O + NADP + 4-Oxobutanoate -> NADPH + Succinate + 2 H+ | cytosol_0 | 1.2.1.16 | fig_FEK30_RS03505 | -
N-Acetyl-L-aspartate amidohydrolase | H2O + N-Acetyl-L-aspartate <-> Acetate + L-Aspartate | cytosol_0 | 3.5.1.15 | fig_aspA_unknown | -
L-Aspartic acid:oxygen oxidoreductase (deaminating) | H2O + O2 + L-Aspartate -> NH3 + H2O2 + Oxaloacetate | cytosol_0 | 1.4.3.2, 1.4.3.16 | fig_FEK30_RS05565 | -
L-Aspartate:2-oxoglutarate aminotransferase | 2-Oxoglutarate + L-Aspartate <-> L-Glutamate + Oxaloacetate | cytosol_0 | 2.6.1.1 | fig_FEK30_RS05520 or fig_FEK30_RS06645 | -
S 1 pyrroline 5 carboxylate NAD plus oxidoreductase | 2 H2O + NAD + 1-Pyrroline-5-carboxylate <-> NADH + L-Glutamate + H+ | cytosol_0 | 1.5.1.12 | fig_FEK30_RS13925 | -
L-Glutamate:ammonia ligase (ADP-forming) | ATP + NH3 + L-Glutamate -> ADP + Phosphate + L-Glutamine + H+ | cytosol_0 | 6.3.1.2 | fig_FEK30_RS05300 or fig_FEK30_RS12435 | -
L-Glutamine amidohydrolase | H2O + L-Glutamine -> NH3 + L-Glutamate | cytosol_0 | 3.5.1.2, 3.5.1.38, 6.3.5.5 | fig_FEK30_RS02055 | -
L-Glutamate:NADP+ oxidoreductase (deaminating) | H2O + NADP + L-Glutamate -> NADPH + NH3 + 2-Oxoglutarate + H+ | cytosol_0 | 1.4.1.3, 1.4.1.4 | fig_FEK30_RS07985 | - Closed in the default model.
L-Glutamate:NADP+ oxidoreductase (transaminating) | NADP + 2 L-Glutamate <-> NADPH + 2-Oxoglutarate + L-Glutamine + H+ | cytosol_0 | 1.4.1.13 | unknown gene and fig_FEK30_RS01525 | -
L glutamine D fructose 6 phosphate isomerase deaminating | D-fructose-6-phosphate + L-Glutamine -> D-Glucosamine phosphate + L-Glutamate | cytosol_0 | 2.6.1.16 | fig_FEK30_RS09850 | -
L glutamate 1 carboxy lyase 4 aminobutanoate forming | L-Glutamate + H+ -> CO2 + GABA | cytosol_0 | 4.1.1.15, 4.1.1.19 | fig_FEK30_RS09895 | -
L-Citrulline:L-aspartate ligase (AMP-forming) | ATP + L-Aspartate + Citrulline <-> PPi + AMP + L-Argininosuccinate | cytosol_0 | 6.3.4.5 | fig_FEK30_RS03685 | -
2 Nomega L argininosuccinate arginine lyase fumarate forming | L-Argininosuccinate <-> L-Arginine + Fumarate | cytosol_0 | 4.3.2.1 | fig_FEK30_RS02050 | -
Succinate-semialdehyde:NAD+ oxidoreductase | H2O + NAD + 4-Oxobutanoate -> NADH + Succinate + 2 H+ | cytosol_0 | 1.2.1.16, 1.2.1.24 | fig_FEK30_RS03505 | -
Carbon dioxide ammonia ligase ADP forming carbamate phosphorylating | H2O + 2 ATP + CO2 + NH3 -> 2 ADP + Phosphate + 2 H+ + Carbamoylphosphate | cytosol_0 | 6.3.4.16 | fig_FEK30_RS02055 | - Closed in the default model.
L-Alanine:NAD+ oxidoreductase (deaminating) | H2O + NAD + L-Alanine -> NADH + NH3 + Pyruvate + H+ | cytosol_0 | 1.4.1.1 | fig_FEK30_RS03530 | - Closed in the default model.

Subsystem: Alanine, aspartate and glutamate metabolism